Pathway: beta-Lactam resistance - Burkholderia humptydooensis 2002721687
KEGG pathway bul01501
Organism: Burkholderia humptydooensis 2002721687 (Prokaryotes > Bacteria > Betaproteobacteria > Burkholderia)
Genes are placed on KEGG's reference pathway by orthology. The organism may not use every step.
Class: Human Diseases > Drug resistance: antimicrobial

## Interactions and regulation (reference wiring, genes placed by orthology)
Key: -> activation, -| inhibition, => induced expression, =| repressed expression, --- binding, -+- dissociation, ..> indirect effect, -/- lost interaction, ... state change.
BW21_5072 [ompU] -> beta-Lactam antibiotics
beta-Lactam antibiotics -| BW21_1673 [mrcA] group (BW21_1673 [mrcA], BW21_4011 [mrcA], BW21_4344 [mrcA], BW21_470 [mrcA]); mrdA; BW21_5712 [ftsI]/BW21_643 [ftsI]; the complex of BW21_3148 [acrB]/BW21_5231 [acrB]/BW21_2150 [mexY] + BW21_3149 [acrA]/BW21_5230 [acrA]/BW21_2151 [mexX] + mepC group (mepC, BW21_2630 [tolC], BW21_555 [tolC], BW21_5769 [tolC], BW21_180 [oprM], BW21_2149 [oprM], BW21_2276 [oprM], BW21_2333 [oprM], BW21_3147 [oprM], BW21_4591 [oprM], BW21_5117 [oprM], BW21_5634 [oprM])
beta-Lactam antibiotics -> BW21_51 [ampG]; BW21_4082 [oppA] group (BW21_4082 [oppA], BW21_4081 [oppB], BW21_4080 [oppC], BW21_4079 [oppD], BW21_4078 [oppF]) (indirect effect)
BW21_4082 [oppA] group -> BW21_1353 [nagZ]/BW21_2379 [nagZ] (indirect effect)
BW21_51 [ampG] -> BW21_1353 [nagZ]/BW21_2379 [nagZ] (indirect effect)
BW21_2152 [mexZ] =| BW21_2151 [mexX]; BW21_2150 [mexY]
BW21_4524 [ampC] -| beta-Lactam antibiotics
bla -| beta-Lactam antibiotics

## Genes
BW21_5072: gram-negative porin family protein [K08720]
BW21_51: major Facilitator Superfamily protein [K08218]
BW21_1353: hypothetical protein [K01207; EC 3.2.1.52]
BW21_2379: hypothetical protein [K01207; EC 3.2.1.52]
BW21_4524: beta-lactamase family protein [K01467; EC 3.5.2.6]
BW21_4082: bacterial extracellular solute-binding s, 5 Middle family protein [K15580]
BW21_4081: binding--dependent transport system inner membrane component family protein [K15581]
BW21_4080: binding--dependent transport system inner membrane component family protein [K15582]
BW21_4079: hypothetical protein [K15583]
BW21_4078: hypothetical protein [K10823]
bla (BW21_5448): beta-lactamase OXY-2 [K17836; EC 3.5.2.6]
BW21_2152: bacterial regulatory s, tetR family protein [K18129]
BW21_2151: efflux transporter, RND family, MFP subunit [K18094]
BW21_2150: RND transporter, hydrophobe/amphiphile efflux-1 family protein [K18095]
BW21_3149: efflux transporter, RND family, MFP subunit [K03585]
BW21_5230: efflux transporter, RND family, MFP subunit [K03585]
BW21_3148: RND transporter, hydrophobe/amphiphile efflux-1 family protein [K18138]
BW21_5231: acrB/AcrD/AcrF family protein [K18138]
BW21_180: efflux transporter, outer membrane factor (OMF) lipo, NodT family protein [K18139]
BW21_2149: efflux transporter, outer membrane factor (OMF) lipo, NodT family protein [K18139]
BW21_2276: efflux transporter, outer membrane factor (OMF) lipo, NodT family protein [K18139]
BW21_2333: efflux transporter, outer membrane factor (OMF) lipo, NodT family protein [K18139]
BW21_3147: efflux transporter, outer membrane factor (OMF) lipo, NodT family protein [K18139]
BW21_4591: efflux transporter, outer membrane factor (OMF) lipo, NodT family protein [K18139]
BW21_5117: efflux transporter, outer membrane factor (OMF) lipo, NodT family protein [K18139]
mepC (BW21_5236): multidrug/solvent efflux pump outer membrane protein mepC [K18139]
BW21_5634: efflux transporter, outer membrane factor (OMF) lipo, NodT family protein [K18139]
BW21_2630: outer membrane efflux family protein [K12340]
BW21_555: outer membrane efflux family protein [K12340]
BW21_5769: outer membrane efflux family protein [K12340]
BW21_1673: penicillin-binding, 1A family protein [K05366; EC 2.4.99.28, 3.4.16.4]
BW21_4011: penicillin-binding, 1A family protein [K05366; EC 2.4.99.28, 3.4.16.4]
BW21_4344: penicillin binding transpeptidase domain protein [K05366; EC 2.4.99.28, 3.4.16.4]
BW21_470: penicillin-binding, 1A family protein [K05366; EC 2.4.99.28, 3.4.16.4]
mrdA (BW21_63): penicillin-binding protein 2 [K05515; EC 3.4.16.4]
BW21_5712: penicillin binding transpeptidase domain protein [K03587; EC 3.4.16.4]
BW21_643: penicillin binding transpeptidase domain protein [K03587; EC 3.4.16.4]
